Metabolic pathways - Acinetobacter tibetensis (part 4 of 7)
KEGG pathway atz01100
Organism: Acinetobacter tibetensis (Prokaryotes > Bacteria > other Gammaproteobacteria > Acinetobacter)
Derived from the reference map by orthology, which does not show that the pathway is active here.

## Phenylacetate degradation, phenylaxetate => acetyl-CoA/succinyl-CoA (module M00878, partly present)
Step 8: (3S)-3-Hydroxyadipyl-CoA <=> 3-Oxoadipyl-CoA. (3S)-3-Hydroxyadipyl-CoA + NAD+ <=> 3-Oxoadipyl-CoA + NADH + H+ (R06941, EC 1.1.1.157, 1.1.1.35). Catalysed by 3-hydroxybutyryl-CoA dehydrogenase: M5E07_03790; 3-hydroxyacyl-CoA dehydrogenase / enoyl-CoA hydratase / 3-hydroxybutyryl-CoA epimerase: M5E07_13190; 3-hydroxyacyl-CoA dehydrogenase / enoyl-CoA hydratase / 3-hydroxybutyryl-CoA epimerase / enoyl-CoA isomerase: fadB.
Step 9: 3-Oxoadipyl-CoA <=> Succinyl-CoA. Succinyl-CoA + Acetyl-CoA <=> CoA + 3-Oxoadipyl-CoA (R00829, EC 2.3.1.16). Catalysed by acetyl-CoA acyltransferase: fadA.

## Riboflavin biosynthesis, plants and bacteria, GTP => riboflavin/FMN/FAD (module M00125, partly present)
Step 1: GTP <=> 2,5-Diamino-6-(5-phospho-D-ribosylamino)pyrimidin-4(3H)-one. GTP + 4 H2O <=> Formate + 2,5-Diamino-6-(5-phospho-D-ribosylamino)pyrimidin-4(3H)-one + 2 Orthophosphate (R00425, EC 3.5.4.25). Catalysed by GTP cyclohydrolase II: ribA (M5E07_01565), ribA (M5E07_03690); 3,4-dihydroxy 2-butanone 4-phosphate synthase / GTP cyclohydrolase II: ribBA (M5E07_15660).
Step 2: 2,5-Diamino-6-(5-phospho-D-ribosylamino)pyrimidin-4(3H)-one <=> 5-Amino-6-(5'-phosphoribosylamino)uracil. 2,5-Diamino-6-(5-phospho-D-ribosylamino)pyrimidin-4(3H)-one + H2O <=> 5-Amino-6-(5'-phosphoribosylamino)uracil + Ammonia (R03459, EC 3.5.4.26). Catalysed by diaminohydroxyphosphoribosylaminopyrimidine deaminase / 5-amino-6-(5-phosphoribosylamino)uracil reductase: ribD (M5E07_15155).
Step 3: 5-Amino-6-(5'-phosphoribosylamino)uracil <=> 5-Amino-6-(5'-phospho-D-ribitylamino)uracil. 5-Amino-6-(5'-phospho-D-ribitylamino)uracil + NADP+ <=> 5-Amino-6-(5'-phosphoribosylamino)uracil + NADPH + H+ (R03458, EC 1.1.1.193). Catalysed by diaminohydroxyphosphoribosylaminopyrimidine deaminase / 5-amino-6-(5-phosphoribosylamino)uracil reductase: ribD.
Step 4: 5-Amino-6-(5'-phospho-D-ribitylamino)uracil <=> 5-Amino-6-(1-D-ribitylamino)uracil. Reaction R07280. No gene is listed for this step.
Step 5: New starting compound: D-Ribulose 5-phosphate <=> L-3,4-Dihydroxybutan-2-one 4-phosphate. D-Ribulose 5-phosphate <=> L-3,4-Dihydroxybutan-2-one 4-phosphate + Formate (R07281, EC 4.1.99.12). Catalysed by 3,4-dihydroxy 2-butanone 4-phosphate synthase: ribB (M5E07_11980); 3,4-dihydroxy 2-butanone 4-phosphate synthase / GTP cyclohydrolase II: ribBA.
Step 6: 5-Amino-6-(1-D-ribitylamino)uracil + L-3,4-Dihydroxybutan-2-one 4-phosphate <=> 6,7-Dimethyl-8-(D-ribityl)lumazine. 5-Amino-6-(1-D-ribitylamino)uracil + L-3,4-Dihydroxybutan-2-one 4-phosphate <=> 6,7-Dimethyl-8-(D-ribityl)lumazine + 2 H2O + Orthophosphate (R04457, EC 2.5.1.78). Catalysed by 6,7-dimethyl-8-ribityllumazine synthase: ribE (M5E07_15665).
Step 7: 6,7-Dimethyl-8-(D-ribityl)lumazine <=> Riboflavin. 2 6,7-Dimethyl-8-(D-ribityl)lumazine <=> Riboflavin + 5-Amino-6-(1-D-ribitylamino)uracil (R00066, EC 2.5.1.9). Catalysed by riboflavin synthase: M5E07_15145.
Step 8: Riboflavin <=> FMN. ATP + Riboflavin <=> ADP + FMN (R00549, EC 2.7.1.26). Catalysed by riboflavin kinase / FMN adenylyltransferase: ribF (M5E07_16015).
Step 9: FMN <=> FAD. ATP + FMN <=> Diphosphate + FAD (R00161, EC 2.7.7.2). Catalysed by riboflavin kinase / FMN adenylyltransferase: ribF.

## Ubiquinone biosynthesis, prokaryotes, chorismate (+ polyprenyl-PP) => ubiquinol (module M00117, partly present)
Step 1: Chorismate <=> 4-Hydroxybenzoate. 4-Hydroxybenzoate + Pyruvate <=> Chorismate (R01302, EC 4.1.3.40). Catalysed by chorismate lyase: M5E07_11435.
Step 2: 4-Hydroxybenzoate + all-trans-Polyprenyl diphosphate <=> 4-Hydroxy-3-polyprenylbenzoate. all-trans-Polyprenyl diphosphate + 4-Hydroxybenzoate <=> 4-Hydroxy-3-polyprenylbenzoate + Diphosphate (R05000, EC 2.5.1.39). Catalysed by 4-hydroxybenzoate polyprenyltransferase: ubiA (M5E07_11430).
Step 3: 4-Hydroxy-3-polyprenylbenzoate <=> 2-Polyprenylphenol. Reaction R04985. No gene is listed for this step.
Step 4: 2-Polyprenylphenol <=> 2-Polyprenyl-6-hydroxyphenol. 2-Polyprenylphenol + NADPH + H+ + Oxygen <=> 2-Polyprenyl-6-hydroxyphenol + NADP+ + H2O (R08768, EC 1.14.13.240). Catalysed by 2-polyprenylphenol 6-hydroxylase: M5E07_04365.
Step 5: 2-Polyprenyl-6-hydroxyphenol <=> 2-Polyprenyl-6-methoxyphenol. 2-Polyprenyl-6-hydroxyphenol + S-Adenosyl-L-methionine <=> 2-Polyprenyl-6-methoxyphenol + S-Adenosyl-L-homocysteine (R08769, EC 2.1.1.222). Catalysed by 2-polyprenyl-6-hydroxyphenyl methylase / 3-demethylubiquinone-9 3-methyltransferase: ubiG (M5E07_15940).
Step 6: 2-Polyprenyl-6-methoxyphenol <=> 2-Methoxy-6-all-trans-polyprenyl-1,4-benzoquinol. 2-Polyprenyl-6-methoxyphenol + Oxygen <=> 2-Methoxy-6-all-trans-polyprenyl-1,4-benzoquinol + H2O (R12658, EC 1.14.13.-). Catalysed by 2-octaprenyl-6-methoxyphenol hydroxylase: ubiH (M5E07_04360).
Step 7: 2-Methoxy-6-all-trans-polyprenyl-1,4-benzoquinol <=> 5-Methoxy-2-methyl-3-(all-trans-polyprenyl)benzene-1,4-diol. S-Adenosyl-L-methionine + 2-Methoxy-6-all-trans-polyprenyl-1,4-benzoquinol <=> S-Adenosyl-L-homocysteine + 5-Methoxy-2-methyl-3-(all-trans-polyprenyl)benzene-1,4-diol (R09737, EC 2.1.1.201). Catalysed by demethylmenaquinone methyltransferase / 2-methoxy-6-polyprenyl-1,4-benzoquinol methylase: ubiE (M5E07_14500).
Step 8: 5-Methoxy-2-methyl-3-(all-trans-polyprenyl)benzene-1,4-diol <=> 3-Demethylubiquinol. 5-Methoxy-2-methyl-3-(all-trans-polyprenyl)benzene-1,4-diol + Reduced acceptor + Oxygen <=> 3-Demethylubiquinol + Acceptor + H2O (R12067, EC 1.14.99.60). Catalysed by 3-demethoxyubiquinol 3-hydroxylase: coq7 (M5E07_07155).
Step 9: 3-Demethylubiquinol <=> Ubiquinol. S-Adenosyl-L-methionine + 3-Demethylubiquinol <=> S-Adenosyl-L-homocysteine + Ubiquinol (R12657, EC 2.1.1.64). Catalysed by 2-polyprenyl-6-hydroxyphenyl methylase / 3-demethylubiquinone-9 3-methyltransferase: ubiG.

## C5 isoprenoid biosynthesis, non-mevalonate pathway (module M00096, partly present)
Step 1: D-Glyceraldehyde 3-phosphate + Pyruvate <=> 1-Deoxy-D-xylulose 5-phosphate. Pyruvate + D-Glyceraldehyde 3-phosphate <=> 1-Deoxy-D-xylulose 5-phosphate + CO2 (R05636, EC 2.2.1.7). Catalysed by 1-deoxy-D-xylulose-5-phosphate synthase: dxs (M5E07_01570).
Step 2: 1-Deoxy-D-xylulose 5-phosphate <=> 2-C-Methyl-D-erythritol 4-phosphate. 2-C-Methyl-D-erythritol 4-phosphate + NADP+ <=> 1-Deoxy-D-xylulose 5-phosphate + NADPH + H+ (R05688, EC 1.1.1.267). Catalysed by 1-deoxy-D-xylulose-5-phosphate reductoisomerase: ispC (M5E07_09145).
Step 3: 2-C-Methyl-D-erythritol 4-phosphate <=> 4-(Cytidine 5'-diphospho)-2-C-methyl-D-erythritol. 2-C-Methyl-D-erythritol 4-phosphate + CTP <=> 4-(Cytidine 5'-diphospho)-2-C-methyl-D-erythritol + Diphosphate (R05633, EC 2.7.7.60). Catalysed by 2-C-methyl-D-erythritol 4-phosphate cytidylyltransferase: ispD (M5E07_08900).
Step 4: 4-(Cytidine 5'-diphospho)-2-C-methyl-D-erythritol <=> 2-Phospho-4-(cytidine 5'-diphospho)-2-C-methyl-D-erythritol. 4-(Cytidine 5'-diphospho)-2-C-methyl-D-erythritol + ATP <=> 2-Phospho-4-(cytidine 5'-diphospho)-2-C-methyl-D-erythritol + ADP (R05634, EC 2.7.1.148). Catalysed by 4-diphosphocytidyl-2-C-methyl-D-erythritol kinase: ispE (M5E07_11935).
Step 5: 2-Phospho-4-(cytidine 5'-diphospho)-2-C-methyl-D-erythritol <=> 2-C-Methyl-D-erythritol 2,4-cyclodiphosphate. 2-Phospho-4-(cytidine 5'-diphospho)-2-C-methyl-D-erythritol <=> 2-C-Methyl-D-erythritol 2,4-cyclodiphosphate + CMP (R05637, EC 4.6.1.12). Catalysed by 2-C-methyl-D-erythritol 2,4-cyclodiphosphate synthase: ispF (M5E07_08880).
Step 6: 2-C-Methyl-D-erythritol 2,4-cyclodiphosphate <=> 1-Hydroxy-2-methyl-2-butenyl 4-diphosphate. 2-C-Methyl-D-erythritol 2,4-cyclodiphosphate + 2 Reduced ferredoxin <=> 1-Hydroxy-2-methyl-2-butenyl 4-diphosphate + H2O + 2 Oxidized ferredoxin (R08689, EC 1.17.7.1). Catalysed by (E)-4-hydroxy-3-methylbut-2-enyl-diphosphate synthase: ispG (M5E07_02390). Alternatively: 1-Hydroxy-2-methyl-2-butenyl 4-diphosphate + H2O + Oxidized flavodoxin <=> 2-C-Methyl-D-erythritol 2,4-cyclodiphosphate + Reduced flavodoxin (R10859, EC 1.17.7.3). Catalysed by (E)-4-hydroxy-3-methylbut-2-enyl-diphosphate synthase: ispG.
Step 7: 1-Hydroxy-2-methyl-2-butenyl 4-diphosphate <=> Isopentenyl diphosphate. 1-Hydroxy-2-methyl-2-butenyl 4-diphosphate + 2 Reduced ferredoxin + 2 H+ <=> Isopentenyl diphosphate + 2 Oxidized ferredoxin + H2O (R05884, EC 1.17.7.4). Catalysed by 4-hydroxy-3-methylbut-2-en-1-yl diphosphate reductase: ispH (M5E07_01325).
Step 8: Isopentenyl diphosphate <=> Dimethylallyl diphosphate. Reaction R01123. No gene is listed for this step.

## Pentose phosphate pathway (Pentose phosphate cycle) (module M00004, partly present)
Step 1: beta-D-Glucose 6-phosphate <=> D-Glucono-1,5-lactone 6-phosphate. Reaction R02736 or R10907. No gene is listed for this step.
Step 2: D-Glucono-1,5-lactone 6-phosphate <=> 6-Phospho-D-gluconate. Reaction R02035. No gene is listed for this step.
Step 3: 6-Phospho-D-gluconate <=> D-Ribulose 5-phosphate. Reaction R01528 or R10221. No gene is listed for this step.
Step 4: D-Ribulose 5-phosphate <=> D-Xylulose 5-phosphate. Reaction R01529 (rpe), as in step 4 of module M00007.
Step 5: From the product of step 3: D-Ribulose 5-phosphate <=> D-Ribose 5-phosphate. Reaction R01056 (rpiA), as in step 5 of module M00007.
Step 6: D-Ribose 5-phosphate + D-Xylulose 5-phosphate <=> Sedoheptulose 7-phosphate + D-Glyceraldehyde 3-phosphate. Reaction R01641 (tkt), as in step 3 of module M00007.
Step 7: Sedoheptulose 7-phosphate + D-Glyceraldehyde 3-phosphate <=> D-Erythrose 4-phosphate + D-Fructose 6-phosphate. Reaction R08575 (tal), as in step 2 of module M00007.
Step 8: D-Erythrose 4-phosphate + D-Xylulose 5-phosphate <=> D-Fructose 6-phosphate + D-Glyceraldehyde 3-phosphate. Reaction R01067 (tkt), as in step 1 of module M00007.
Step 9: D-Fructose 6-phosphate <=> alpha-D-Glucose 6-phosphate. alpha-D-Glucose 6-phosphate <=> D-Fructose 6-phosphate (R13199, EC 5.3.1.9). Catalysed by glucose-6-phosphate isomerase: pgi (M5E07_15775).
Step 10: alpha-D-Glucose 6-phosphate <=> beta-D-Glucose 6-phosphate (R02739, EC 5.3.1.9). Catalysed by glucose-6-phosphate isomerase: pgi.

## Cobalamin biosynthesis, cobyrinate a,c-diamide => cobalamin (module M00122, partly present)
Step 1: Cob(II)yrinate a,c diamide <=> Adenosyl cobyrinate a,c diamide. 2 ATP + 2 Cob(II)yrinate a,c diamide + [Reduced NADPH---hemoprotein reductase] <=> 2 Triphosphate + 2 Adenosyl cobyrinate a,c diamide + [Oxidized NADPH---hemoprotein reductase] (R12184, EC 2.5.1.17). Catalysed by cob(I)alamin adenosyltransferase: M5E07_13480.
Step 2: Adenosyl cobyrinate a,c diamide <=> Adenosyl cobyrinate hexaamide. Reaction R05225. No gene is listed for this step.
Step 3: Adenosyl cobyrinate hexaamide <=> Adenosyl cobinamide. Reaction R07302. No gene is listed for this step.
Step 4: Adenosyl cobinamide <=> Adenosyl cobinamide phosphate. Adenosyl cobinamide + ATP <=> Adenosyl cobinamide phosphate + ADP (R05221, EC 2.7.1.156). Catalysed by adenosylcobinamide kinase / adenosylcobinamide-phosphate guanylyltransferase: cobU (M5E07_08575). Alternatively: Adenosyl cobinamide + GTP <=> Adenosyl cobinamide phosphate + GDP (R06558, EC 2.7.1.156). Catalysed by adenosylcobinamide kinase / adenosylcobinamide-phosphate guanylyltransferase: cobU.
Step 5: Adenosyl cobinamide phosphate <=> Adenosine-GDP-cobinamide. Adenosyl cobinamide phosphate + GTP <=> Adenosine-GDP-cobinamide + Diphosphate (R05222, EC 2.7.7.62). Catalysed by adenosylcobinamide kinase / adenosylcobinamide-phosphate guanylyltransferase: cobU.
Step 6: New starting compound: Dimethylbenzimidazole <=> N1-(5-Phospho-alpha-D-ribosyl)-5,6-dimethylbenzimidazole. Nicotinate D-ribonucleotide + Dimethylbenzimidazole <=> Nicotinate + N1-(5-Phospho-alpha-D-ribosyl)-5,6-dimethylbenzimidazole + H+ (R04148, EC 2.4.2.21). Catalysed by nicotinate-nucleotide--dimethylbenzimidazole phosphoribosyltransferase: cobT (M5E07_08570).
Step 7: N1-(5-Phospho-alpha-D-ribosyl)-5,6-dimethylbenzimidazole <=> alpha-Ribazole. N1-(5-Phospho-alpha-D-ribosyl)-5,6-dimethylbenzimidazole + H2O <=> alpha-Ribazole + Orthophosphate (R04594, EC 3.1.3.73). Catalysed by alpha-ribazole phosphatase: M5E07_08565.
Step 8: Adenosine-GDP-cobinamide + alpha-Ribazole <=> Cobamide coenzyme. Cobamide coenzyme + GMP <=> Adenosine-GDP-cobinamide + alpha-Ribazole (R05223, EC 2.7.8.26). Catalysed by adenosylcobinamide-GDP ribazoletransferase: M5E07_08560.

## Trans-cinnamate degradation, trans-cinnamate => acetyl-CoA (module M00545, partly present)
Step 1: trans-Cinnamate <=> cis-3-(3-Carboxyethenyl)-3,5-cyclohexadiene-1,2-diol. trans-Cinnamate + Oxygen + NADH + H+ <=> cis-3-(3-Carboxyethenyl)-3,5-cyclohexadiene-1,2-diol + NAD+ (R06783, EC 1.14.12.19). Catalysed by 3-phenylpropionate/trans-cinnamate dioxygenase ferredoxin reductase component: M5E07_14140; 3-phenylpropionate/trans-cinnamate dioxygenase subunit alpha: M5E07_14165; 3-phenylpropionate/trans-cinnamate dioxygenase subunit beta: M5E07_14160; 3-phenylpropionate/trans-cinnamate dioxygenase ferredoxin component: M5E07_14155.
Step 2: cis-3-(3-Carboxyethenyl)-3,5-cyclohexadiene-1,2-diol <=> trans-2,3-Dihydroxycinnamate. cis-3-(3-Carboxyethenyl)-3,5-cyclohexadiene-1,2-diol + NAD+ <=> trans-2,3-Dihydroxycinnamate + NADH + H+ (R06785, EC 1.3.1.87). Catalysed by 2,3-dihydroxy-2,3-dihydrophenylpropionate dehydrogenase: hcaB (M5E07_14150).
Step 3: From the substrate of step 1: trans-Cinnamate <=> trans-3-Hydroxycinnamate. Reaction R06781. No gene is listed for this step.
Step 4: trans-3-Hydroxycinnamate <=> trans-2,3-Dihydroxycinnamate. trans-3-Hydroxycinnamate + Oxygen + NADH + H+ <=> trans-2,3-Dihydroxycinnamate + H2O + NAD+ (R06787, EC 1.14.13.127). Catalysed by 3-(3-hydroxy-phenyl)propionate hydroxylase: M5E07_11685.
Step 5: trans-2,3-Dihydroxycinnamate <=> 2-Hydroxy-6-ketononatrienedioate. trans-2,3-Dihydroxycinnamate + Oxygen <=> 2-Hydroxy-6-ketononatrienedioate (R06788, EC 1.13.11.16). Catalysed by 2,3-dihydroxyphenylpropionate 1,2-dioxygenase: M5E07_14145.
Step 6: 2-Hydroxy-6-ketononatrienedioate <=> 2-Hydroxy-2,4-pentadienoate. Reaction R06789. No gene is listed for this step.
Step 7: 2-Hydroxy-2,4-pentadienoate <=> 4-Hydroxy-2-oxopentanoate. 2-Hydroxy-2,4-pentadienoate + H2O <=> 4-Hydroxy-2-oxopentanoate (R02601, EC 4.2.1.80). Catalysed by 2-keto-4-pentenoate hydratase: M5E07_14200.
Step 8: 4-Hydroxy-2-oxopentanoate <=> Acetaldehyde. Acetaldehyde + Pyruvate <=> 4-Hydroxy-2-oxopentanoate (R00750, EC 4.1.3.39). Catalysed by 4-hydroxy-2-oxovalerate/4-hydroxy-2-oxohexanoate aldolase: dmpG (M5E07_14190).
Step 9: Acetaldehyde <=> Acetyl-CoA. Acetaldehyde + CoA + NAD+ <=> Acetyl-CoA + NADH + H+ (R00228, EC 1.2.1.10). Catalysed by acetaldehyde/propanal dehydrogenase: M5E07_14195.

## Formaldehyde assimilation, serine pathway (module M00346, partly present)
Step 1: Glycine <=> L-Serine. 5,10-Methylenetetrahydrofolate + Glycine + H2O <=> Tetrahydrofolate + L-Serine (R00945, EC 2.1.2.1). Catalysed by glycine hydroxymethyltransferase: M5E07_10880.
Step 2: L-Serine <=> Hydroxypyruvate. Reaction R00588. No gene is listed for this step.
Step 3: Hydroxypyruvate <=> D-Glycerate. D-Glycerate + NAD+ <=> Hydroxypyruvate + NADH + H+ (R01388, EC 1.1.1.29, 1.1.1.81). Catalysed by glycerate dehydrogenase: M5E07_14300; glyoxylate/hydroxypyruvate/2-ketogluconate reductase: M5E07_09945.
Step 4: D-Glycerate <=> 2-Phospho-D-glycerate. D-Glycerate + ATP <=> 2-Phospho-D-glycerate + ADP (R08572, EC 2.7.1.165). Catalysed by glycerate 2-kinase: M5E07_13915.
Step 5: 2-Phospho-D-glycerate <=> Phosphoenolpyruvate. Reaction R00658 (eno), as in step 2 of module M00003.
Step 6: Phosphoenolpyruvate <=> Oxaloacetate. Reaction R00345 (ppc), as in step 3 of module M00173.
Step 7: Oxaloacetate <=> (S)-Malate. Reaction R00342 (M5E07_02070), as in step 10 of module M00009.
Step 8: (S)-Malate <=> L-Malyl-CoA. Reaction R01256. No gene is listed for this step.
Step 9: L-Malyl-CoA <=> Glyoxylate. Reaction R00473. No gene is listed for this step.
Step 10: Glyoxylate <=> Glycine. Reaction R00588. No gene is listed for this step.

## De novo pyrimidine biosynthesis, glutamine (+ PRPP) => UMP (module M00051, partly present)
Step 1: L-Glutamine <=> Carbamoyl phosphate. 2 ATP + L-Glutamine + HCO3- + H2O <=> 2 ADP + Orthophosphate + L-Glutamate + Carbamoyl phosphate (R00575, EC 6.3.5.5). Catalysed by carbamoyl-phosphate synthase large subunit: carB (M5E07_04070); carbamoyl-phosphate synthase small subunit: carA (M5E07_04075).
Step 2: Carbamoyl phosphate <=> N-Carbamoyl-L-aspartate. Carbamoyl phosphate + L-Aspartate <=> Orthophosphate + N-Carbamoyl-L-aspartate (R01397, EC 2.1.3.2). Catalysed by aspartate carbamoyltransferase catalytic subunit: M5E07_06245.
Step 3: N-Carbamoyl-L-aspartate <=> (S)-Dihydroorotate. (S)-Dihydroorotate + H2O <=> N-Carbamoyl-L-aspartate (R01993, EC 3.5.2.3). Catalysed by dihydroorotase: pyrC (M5E07_04535), M5E07_06250.
Step 4: (S)-Dihydroorotate <=> Orotate. (S)-Dihydroorotate + Quinone <=> Orotate + Hydroquinone (R01868, EC 1.3.5.2). Catalysed by dihydroorotate dehydrogenase: M5E07_09970.
Step 5: Orotate + 5-Phospho-alpha-D-ribose 1-diphosphate <=> Orotidine 5'-phosphate. Orotidine 5'-phosphate + Diphosphate <=> Orotate + 5-Phospho-alpha-D-ribose 1-diphosphate (R01870, EC 2.4.2.10). Catalysed by orotate phosphoribosyltransferase: pyrE (M5E07_00510).
Step 6: Orotidine 5'-phosphate <=> UMP. Orotidine 5'-phosphate <=> UMP + CO2 (R00965, EC 4.1.1.23). Catalysed by orotidine-5'-phosphate decarboxylase: pyrF (M5E07_09600).

## Leucine degradation, leucine => acetoacetate + acetyl-CoA (module M00036, partly present)
Step 1: L-Leucine <=> 4-Methyl-2-oxopentanoate. L-Leucine + 2-Oxoglutarate <=> 4-Methyl-2-oxopentanoate + L-Glutamate (R01090, EC 2.6.1.42). Catalysed by branched-chain amino acid aminotransferase: M5E07_13615.
Step 2: 4-Methyl-2-oxopentanoate + Enzyme N6-(lipoyl)lysine => [Dihydrolipoyllysine-residue (2-methylpropanoyl)transferase] S-(3-methylbutanoyl)dihydrolipoyllysine. Reaction R07601 then R07602. No gene is listed for this step.
Step 3: [Dihydrolipoyllysine-residue (2-methylpropanoyl)transferase] S-(3-methylbutanoyl)dihydrolipoyllysine <=> 3-Methylbutanoyl-CoA + Enzyme N6-(dihydrolipoyl)lysine. Reaction R04097. No gene is listed for this step.
Step 4: Enzyme N6-(dihydrolipoyl)lysine <=> Enzyme N6-(lipoyl)lysine. Reaction R07618 (M5E07_02140, lpdA), as in step 6 of module M00009.
Step 5: From the product of step 3: 3-Methylbutanoyl-CoA <=> 3-Methylcrotonyl-CoA. 3-Methylbutanoyl-CoA + FAD <=> 3-Methylcrotonyl-CoA + FADH2 (R04095, EC 1.3.8.4, 1.3.8.7). Catalysed by acyl-CoA dehydrogenase: M5E07_07815, M5E07_08205, M5E07_08820; isovaleryl-CoA dehydrogenase: M5E07_08035.
Step 6: 3-Methylcrotonyl-CoA <=> 3-Methylglutaconyl-CoA. ATP + 3-Methylcrotonyl-CoA + HCO3- <=> ADP + Orthophosphate + 3-Methylglutaconyl-CoA (R04138, EC 6.4.1.4). Catalysed by 3-methylcrotonyl-CoA carboxylase alpha subunit: M5E07_08020; 3-methylcrotonyl-CoA carboxylase beta subunit: M5E07_08030.
Step 7: 3-Methylglutaconyl-CoA <=> (S)-3-Hydroxy-3-methylglutaryl-CoA. (S)-3-Hydroxy-3-methylglutaryl-CoA <=> 3-Methylglutaconyl-CoA + H2O (R02085, EC 4.2.1.18). Catalysed by methylglutaconyl-CoA hydratase: M5E07_08025.
Step 8: (S)-3-Hydroxy-3-methylglutaryl-CoA <=> Acetoacetate. (S)-3-Hydroxy-3-methylglutaryl-CoA <=> Acetyl-CoA + Acetoacetate (R01360, EC 4.1.3.4). Catalysed by hydroxymethylglutaryl-CoA lyase: M5E07_08015.

## Pyridoxal phosphate biosynthesis, erythrose-4P => pyridoxal-P (module M00124, partly present)
Step 1: D-Erythrose 4-phosphate <=> 4-Phospho-D-erythronate. Reaction R01825. No gene is listed for this step.
Step 2: 4-Phospho-D-erythronate <=> 2-Oxo-3-hydroxy-4-phosphobutanoate. 4-Phospho-D-erythronate + NAD+ <=> 2-Oxo-3-hydroxy-4-phosphobutanoate + NADH + H+ (R04210, EC 1.1.1.290). Catalysed by erythronate-4-phosphate dehydrogenase: M5E07_05065.
Step 3: 2-Oxo-3-hydroxy-4-phosphobutanoate <=> O-Phospho-4-hydroxy-L-threonine. O-Phospho-4-hydroxy-L-threonine + 2-Oxoglutarate <=> 2-Oxo-3-hydroxy-4-phosphobutanoate + L-Glutamate (R05085, EC 2.6.1.52). Catalysed by phosphoserine aminotransferase: serC.
Step 4: O-Phospho-4-hydroxy-L-threonine <=> 2-Amino-3-oxo-4-phosphonooxybutyrate. O-Phospho-4-hydroxy-L-threonine + NAD+ <=> 2-Amino-3-oxo-4-phosphonooxybutyrate + NADH + H+ (R05681, EC 1.1.1.262). Catalysed by 4-hydroxythreonine-4-phosphate dehydrogenase: pdxA (M5E07_13275).
Step 5: 2-Amino-3-oxo-4-phosphonooxybutyrate <=> 3-Amino-2-oxopropyl phosphate. 2-Amino-3-oxo-4-phosphonooxybutyrate <=> 3-Amino-2-oxopropyl phosphate + CO2 (R07406, EC 1.1.1.262). Catalysed by 4-hydroxythreonine-4-phosphate dehydrogenase: pdxA.
Step 6: 3-Amino-2-oxopropyl phosphate <=> Pyridoxine phosphate. 3-Amino-2-oxopropyl phosphate + 1-Deoxy-D-xylulose 5-phosphate <=> Pyridoxine phosphate + Orthophosphate + 2 H2O (R05838, EC 2.6.99.2). Catalysed by pyridoxine 5-phosphate synthase: pdxJ (M5E07_05305).
Step 7: Pyridoxine phosphate <=> Pyridoxal phosphate. Pyridoxine phosphate + Oxygen <=> Hydrogen peroxide + Pyridoxal phosphate (R00278, EC 1.4.3.5). Catalysed by pyridoxamine 5'-phosphate oxidase: pdxH (M5E07_00620).

## Thiamine biosynthesis, prokaryotes, AIR (+ DXP/glycine) => TMP/TPP (module M00895, partly present)
Step 1: Sulfur-carrier protein <=> Adenylyl-[sulfur-carrier protein]. Reaction R07459. No gene is listed for this step.
Step 2: Adenylyl-[sulfur-carrier protein] <=> Thiocarboxy-[sulfur-carrier protein]. Reaction R07461. No gene is listed for this step.
Step 3: New starting compound: Glycine <=> Iminoglycine. Glycine + Oxygen <=> Iminoglycine + Hydrogen peroxide (R07463, EC 1.4.3.19). Catalysed by glycine oxidase: M5E07_03470.
Step 4: 1-Deoxy-D-xylulose 5-phosphate + Iminoglycine + Thiocarboxy-[sulfur-carrier protein] <=> 2-[(2R,5Z)-2-Carboxy-4-methylthiazol-5(2H)-ylidene]ethyl phosphate. 1-Deoxy-D-xylulose 5-phosphate + Iminoglycine + Thiocarboxy-[sulfur-carrier protein] <=> 2-[(2R,5Z)-2-Carboxy-4-methylthiazol-5(2H)-ylidene]ethyl phosphate + Sulfur-carrier protein + 2 H2O (R10247, EC 2.8.1.10). Catalysed by thiazole synthase: M5E07_10035.
Step 5: 2-[(2R,5Z)-2-Carboxy-4-methylthiazol-5(2H)-ylidene]ethyl phosphate <=> 2-(2-Carboxy-4-methylthiazol-5-yl)ethyl phosphate. Reaction R09977. No gene is listed for this step.
Step 6: New starting compound: Aminoimidazole ribotide <=> 4-Amino-2-methyl-5-(phosphooxymethyl)pyrimidine. Aminoimidazole ribotide + S-Adenosyl-L-methionine <=> 4-Amino-2-methyl-5-(phosphooxymethyl)pyrimidine + 5'-Deoxyadenosine + L-Methionine + Formate + CO (R03472, EC 4.1.99.17). Catalysed by phosphomethylpyrimidine synthase: thiC (M5E07_15000).
Step 7: 4-Amino-2-methyl-5-(phosphooxymethyl)pyrimidine <=> 4-Amino-5-hydroxymethyl-2-methylpyrimidine diphosphate. Reaction R04509 (M5E07_03235), as in step 3 of module M00899.
Step 8: 4-Amino-5-hydroxymethyl-2-methylpyrimidine diphosphate + 2-(2-Carboxy-4-methylthiazol-5-yl)ethyl phosphate <=> Thiamin monophosphate. 4-Amino-5-hydroxymethyl-2-methylpyrimidine diphosphate + 2-(2-Carboxy-4-methylthiazol-5-yl)ethyl phosphate <=> Thiamin monophosphate + Diphosphate + CO2 (R10712, EC 2.5.1.3). Catalysed by thiamine-phosphate pyrophosphorylase: thiE.
Step 9: Thiamin monophosphate <=> Thiamin diphosphate. ATP + Thiamin monophosphate <=> ADP + Thiamin diphosphate (R00617, EC 2.7.4.16). Catalysed by thiamine-monophosphate kinase: thiL (M5E07_15675).

## Tyrosine degradation, tyrosine => homogentisate (module M00044, partly present)
Step 1: L-Tyrosine <=> 3-(4-Hydroxyphenyl)pyruvate. L-Tyrosine + 2-Oxoglutarate <=> 3-(4-Hydroxyphenyl)pyruvate + L-Glutamate (R00734, EC 2.6.1.1, 2.6.1.57, 2.6.1.9). Catalysed by aspartate aminotransferase: M5E07_05345; histidinol-phosphate aminotransferase: hisC; aromatic-amino-acid transaminase: M5E07_02520.
Step 2: 3-(4-Hydroxyphenyl)pyruvate <=> Homogentisate. 3-(4-Hydroxyphenyl)pyruvate + Oxygen <=> Homogentisate + CO2 (R02521, EC 1.13.11.27). Catalysed by 4-hydroxyphenylpyruvate dioxygenase: hppD (M5E07_02550).
Step 3: Homogentisate <=> 4-Maleylacetoacetate. Reaction R02519. No gene is listed for this step.
Step 4: 4-Maleylacetoacetate <=> 4-Fumarylacetoacetate (R03181, EC 5.2.1.2). Catalysed by maleylacetoacetate isomerase: maiA (M5E07_02535).
Step 5: 4-Fumarylacetoacetate <=> Acetoacetate + Fumarate. Acetoacetate + Fumarate <=> 4-Fumarylacetoacetate + H2O (R01364, EC 3.7.1.2). Catalysed by fumarylacetoacetase: fahA (M5E07_02530).

## NAD biosynthesis, aspartate => quinolinate => NAD (module M00115, partly present)
Step 1: L-Aspartate <=> Iminoaspartate. L-Aspartate + Oxygen <=> Iminoaspartate + Hydrogen peroxide (R00481, EC 1.4.3.16). Catalysed by L-aspartate oxidase: nadB (M5E07_05255).
Step 2: Iminoaspartate <=> Quinolinate. Quinolinate + 2 H2O + Orthophosphate <=> Iminoaspartate + Glycerone phosphate (R04292, EC 2.5.1.72). Catalysed by quinolinate synthase: nadA (M5E07_13385).
Step 3: Quinolinate <=> Nicotinate D-ribonucleotide. Nicotinate D-ribonucleotide + Diphosphate + CO2 <=> Quinolinate + 5-Phospho-alpha-D-ribose 1-diphosphate (R03348, EC 2.4.2.19). Catalysed by nicotinate-nucleotide pyrophosphorylase (carboxylating): nadC (M5E07_15910).
Step 4: Nicotinate D-ribonucleotide <=> Deamino-NAD+. Reaction R03005. No gene is listed for this step.
Step 5: Deamino-NAD+ <=> NAD+. ATP + Deamino-NAD+ + L-Glutamine + H2O <=> AMP + Diphosphate + NAD+ + L-Glutamate (R00257, EC 6.3.5.1). Catalysed by NAD+ synthase (glutamine-hydrolysing): M5E07_11860.

## Pantothenate biosynthesis, valine/L-aspartate => pantothenate (module M00119, partly present)
Step 1: L-Valine <=> 3-Methyl-2-oxobutanoic acid. Reaction R01214 (M5E07_13615), as in step 5 of module M00019.
Step 2: 3-Methyl-2-oxobutanoic acid <=> 2-Dehydropantoate. 5,10-Methylenetetrahydrofolate + 3-Methyl-2-oxobutanoic acid + H2O <=> Tetrahydrofolate + 2-Dehydropantoate (R01226, EC 2.1.2.11). Catalysed by 3-methyl-2-oxobutanoate hydroxymethyltransferase: panB (M5E07_02795).
Step 3: 2-Dehydropantoate <=> (R)-Pantoate. Reaction R02472. No gene is listed for this step.
Step 4: New starting compound: L-Aspartate <=> beta-Alanine. L-Aspartate <=> beta-Alanine + CO2 (R00489, EC 4.1.1.11). Catalysed by aspartate 1-decarboxylase: M5E07_11975.
Step 5: (R)-Pantoate + beta-Alanine <=> Pantothenate. ATP + (R)-Pantoate + beta-Alanine <=> AMP + Diphosphate + Pantothenate (R02473, EC 6.3.2.1). Catalysed by pantoate--beta-alanine ligase: panC (M5E07_02800).

## Molybdenum cofactor biosynthesis, GTP => molybdenum cofactor (module M00880, partly present)
Step 1: GTP <=> (8S)-3',8-Cyclo-7,8-dihydroguanosine 5'-triphosphate. GTP + S-Adenosyl-L-methionine + Reduced acceptor <=> (8S)-3',8-Cyclo-7,8-dihydroguanosine 5'-triphosphate + 5'-Deoxyadenosine + L-Methionine + Acceptor (R09394, EC 4.1.99.22). Catalysed by GTP 3',8-cyclase: moaA (M5E07_08100).
Step 2: (8S)-3',8-Cyclo-7,8-dihydroguanosine 5'-triphosphate <=> Precursor Z. (8S)-3',8-Cyclo-7,8-dihydroguanosine 5'-triphosphate + H2O <=> Precursor Z + Diphosphate (R11372, EC 4.6.1.17). Catalysed by cyclic pyranopterin monophosphate synthase: moaCB (M5E07_08115).
Step 3: Precursor Z <=> Molybdopterin. Precursor Z + 2 Thiocarboxy-[sulfur-carrier protein] <=> Molybdopterin + 2 Sulfur-carrier protein (R09395, EC 2.8.1.12). Catalysed by molybdopterin synthase catalytic subunit: M5E07_08110.
Step 4: Molybdopterin <=> Adenylated molybdopterin. Reaction R09726. No gene is listed for this step.
Step 5: Adenylated molybdopterin <=> Molybdoenzyme molybdenum cofactor. Adenylated molybdopterin + Molybdate <=> Molybdoenzyme molybdenum cofactor + AMP + H2O (R09735, EC 2.10.1.1). Catalysed by molybdopterin molybdotransferase: M5E07_08120.

## Pyrimidine degradation, uracil => 3-hydroxypropanoate (module M00939, partly present)
Step 1: Uracil <=> (Z)-3-Ureidoacrylate peracid. Uracil + Reduced FMN + Oxygen <=> (Z)-3-Ureidoacrylate peracid + FMN (R09936, EC 1.14.99.46). Catalysed by pyrimidine oxygenase: rutA (M5E07_07980); flavin reductase: M5E07_04335, rutF (M5E07_07995).
Step 2: (Z)-3-Ureidoacrylate peracid <=> (Z)-3-Peroxyaminoacrylate. (Z)-3-Ureidoacrylate peracid + H2O <=> (Z)-3-Peroxyaminoacrylate + Carbamate (R09947, EC 3.5.1.110). Catalysed by ureidoacrylate peracid hydrolase: rutB (M5E07_07985).
Step 3: (Z)-3-Peroxyaminoacrylate <=> Aminoacrylate (R09982). Catalysed by aminoacrylate peracid reductase: rutC (M5E07_07990).
Step 4: Aminoacrylate <=> 3-Oxopropanoate. Aminoacrylate + H2O <=> 3-Oxopropanoate + Ammonia (R09983, EC 3.5.1.-). Catalysed by aminoacrylate hydrolase: rutD (M5E07_07975).
Step 5: 3-Oxopropanoate <=> 3-Hydroxypropanoate. Reaction R09289. No gene is listed for this step.

## Adenine ribonucleotide degradation, AMP => Urate (module M00958, partly present)
Step 1: AMP <=> IMP. Reaction R00181. No gene is listed for this step.
Step 2: IMP <=> Inosine. IMP + H2O <=> Inosine + Orthophosphate (R01126, EC 3.1.3.5, 3.1.3.-). Catalysed by 5'/3'-nucleotidase: surE (M5E07_05540); GMP/IMP 5'-nucleotidase: M5E07_09085.
Step 3: From the substrate of step 1: AMP <=> Adenosine. AMP + H2O <=> Adenosine + Orthophosphate (R00183, EC 3.1.3.5). Catalysed by 5'/3'-nucleotidase: surE.
Step 4: Adenosine <=> Inosine. Adenosine + H2O <=> Inosine + Ammonia (R01560, EC 3.5.4.4). Catalysed by purine-nucleoside/S-methyl-5'-thioadenosine phosphorylase / adenosine deaminase: pgeF (M5E07_11900).
Step 5: Inosine <=> Hypoxanthine. Inosine + Orthophosphate <=> Hypoxanthine + alpha-D-Ribose 1-phosphate (R01863, EC 2.4.2.1). Catalysed by purine-nucleoside/S-methyl-5'-thioadenosine phosphorylase / adenosine deaminase: pgeF; purine/pyrimidine-nucleoside phosphorylase: M5E07_14645.
Step 6: Hypoxanthine <=> Xanthine. Reaction R01768 or R01769. No gene is listed for this step.
Step 7: Xanthine <=> Urate. Reaction R02103 or R02107. No gene is listed for this step.

## GABA (gamma-Aminobutyrate) shunt (module M00027, partly present)
Step 1: L-Glutamate <=> 4-Aminobutanoate. Reaction R00261. No gene is listed for this step.
Step 2: 4-Aminobutanoate <=> Succinate semialdehyde. 4-Aminobutanoate + 2-Oxoglutarate <=> Succinate semialdehyde + L-Glutamate (R01648, EC 2.6.1.19). Catalysed by 4-aminobutyrate aminotransferase: gabT (M5E07_00820).
Step 3: Succinate semialdehyde <=> Succinate. Succinate semialdehyde + NAD+ + H2O <=> Succinate + NADH + H+ (R00713, EC 1.2.1.16). Catalysed by succinate-semialdehyde dehydrogenase / glutarate-semialdehyde dehydrogenase: M5E07_00825. Alternatively: Succinate semialdehyde + NADP+ + H2O <=> Succinate + NADPH + H+ (R00714, EC 1.2.1.16, 1.2.1.79). Catalysed by succinate-semialdehyde dehydrogenase / glutarate-semialdehyde dehydrogenase: M5E07_00825.

## C1-unit interconversion, prokaryotes (module M00140, partly present)
Step 1: Tetrahydrofolate <=> 5,10-Methylenetetrahydrofolate. Reaction R00945 (M5E07_10880), as in step 1 of module M00346.
Step 2: 5,10-Methylenetetrahydrofolate <=> 5,10-Methenyltetrahydrofolate. 5,10-Methylenetetrahydrofolate + NADP+ <=> 5,10-Methenyltetrahydrofolate + NADPH (R01220, EC 1.5.1.5). Catalysed by methylenetetrahydrofolate dehydrogenase (NADP+) / methenyltetrahydrofolate cyclohydrolase: folD (M5E07_04145).
Step 3: 5,10-Methenyltetrahydrofolate <=> 10-Formyltetrahydrofolate. 5,10-Methenyltetrahydrofolate + H2O <=> 10-Formyltetrahydrofolate + H+ (R01655, EC 3.5.4.9). Catalysed by methylenetetrahydrofolate dehydrogenase (NADP+) / methenyltetrahydrofolate cyclohydrolase: folD.
Step 4: 10-Formyltetrahydrofolate <=> Tetrahydrofolate. Reaction R00943. No gene is listed for this step.

## Assimilatory sulfate reduction, sulfate => H2S (module M00176, partly present)
Step 1: Sulfate <=> Adenylyl sulfate. ATP + Sulfate <=> Diphosphate + Adenylyl sulfate (R00529, EC 2.7.7.4). Catalysed by sulfate adenylyltransferase subunit 1: cysN (M5E07_11410); sulfate adenylyltransferase subunit 2: cysD (M5E07_11415).
Step 2: Adenylyl sulfate <=> 3'-Phosphoadenylyl sulfate. Reaction R00509. No gene is listed for this step.
Step 3: 3'-Phosphoadenylyl sulfate <=> Sulfite. Thioredoxin + 3'-Phosphoadenylyl sulfate <=> Thioredoxin disulfide + Sulfite + Adenosine 3',5'-bisphosphate (R02021, EC 1.8.4.8). Catalysed by phosphoadenosine phosphosulfate reductase: M5E07_12935.
